Linoleic acid metabolism in Mycobacterium tuberculosis (strain CCDC5079)
Subsystem of Path2Models BMID000000142638, a genome-scale metabolic model of Mycobacterium tuberculosis (strain CCDC5079). It holds 1 reaction and 1 gene.
The model assigns no subsystems; reactions are grouped by the KEGG pathway of their KEGG reaction, so a group may be only a fragment of its pathway. Arrows are two-way because the pipeline did not curate directions.

1. Linoleoyl-CoA,hydrogen-donor:oxygen oxidoreductase, EC 1.14.19.-, 1.14.19.3
   2 H2O + gamma-linolenate + an oxidized electron acceptor <-> AH2 + linoleate + dioxygen  (intracellular)
   Genes: CCDC5079_2980